Murein Recycling in Ruminococcus flavefaciens XPD3002
Subsystem of EMBL GEMs Ruminococcus flavefaciens XPD3002, a genome-scale metabolic model of Ruminococcus flavefaciens XPD3002. It holds 5 reactions and 2 genes.
The model file names no subsystems; reactions are grouped by the subsystem or pathway that their identifiers have in BiGG, VMH, KEGG or MetaCyc, so a group may be only a fragment of its pathway.

1. Murein L,D-endopeptidase (murein5px3p) (periplasm) (MLDEP2pp)
   H2O + Two disacharide linked murein units, pentapeptide corsslinked tripeptide (A2pm->A2pm) (middle of chain) => Two linked disacharide pentapeptide and tripeptide murein units (uncrosslinked, middle of chain)  (periplasm)
   Genes: WP_075423356.1 or WP_075423375.1

2. Murein lytic transglycosylase (murein4p4p) (periplasm) (MLTGY1pp)
   Two linked disacharide tetrapeptide murein units (uncrosslinked, middle of chain) => 2 N-Acetyl-D-glucosamine(anhydrous)N-Acetylmuramyl-tetrapeptide  (periplasm)

3. N-Acetyl-D-glucosamine(anhydrous)N-Acetylmuramyl-tetrapeptide amidase (periplasm) (AGM4PApp)
   N-Acetyl-D-glucosamine(anhydrous)N-Acetylmuramyl-tetrapeptide + H2O => L-alanine-D-glutamate-meso-2,6-diaminoheptanedioate-D-alanine + N-Acetyl-D-glucosamine(anhydrous)N-Acetylmuramic acid  (periplasm)

4. Murein lytic transglycosylase (murein4p3p) (periplasm) (MLTGY2pp)
   Two linked disacharide tetrapeptide and tripeptide murein units (uncrosslinked, middle of chain) => N-Acetyl-D-glucosamine(anhydrous)N-Acetylmuramyl-tripeptide + N-Acetyl-D-glucosamine(anhydrous)N-Acetylmuramyl-tetrapeptide  (periplasm)

5. N-Acetyl-D-glucosamine(anhydrous)N-Acetylmuramyl-tripeptide amidase (periplasm) (AGM3PApp)
   N-Acetyl-D-glucosamine(anhydrous)N-Acetylmuramyl-tripeptide + H2O => L-alanine-D-glutamate-meso-2,6-diaminoheptanedioate + N-Acetyl-D-glucosamine(anhydrous)N-Acetylmuramic acid  (periplasm)

Genes: WP_075423356.1, WP_075423375.1